AGORA2 Bacillus cereus IS845 00: genome-scale metabolic model of Bacillus cereus IS845 00 (version 2.01)
AGORA2 reconstructs the metabolism of human-associated microbes: drafts from KBase/ModelSEED refined with the DEMETER pipeline (Heinken et al. 2023, PMID 36658342).

The model has 2035 reactions, 1890 metabolites and 1826 genes. Metabolites by compartment: cytosol 1693, extracellular space 197.

Subsystems (reactions, genes):
- Exchange/demand reaction: 216, 139
- Transport, extracellular: 203, 249
- Glycerophospholipid metabolism: 201, 86
- Fatty acid synthesis: 132, 34
- Cell wall biosynthesis: 79, 62
- Nucleotide interconversion: 77, 75
- Arginine and proline metabolism: 45, 81
- Valine, leucine, and isoleucine metabolism: 45, 65
- Xenobiotics metabolism: 44, 52
- Methionine and cysteine metabolism: 38, 75
- Flavonoid, isoflavonoid, and polyphenol metabolism: 38, 25
- Glycolysis/gluconeogenesis: 36, 64
- Reactions with no subsystem: 30, 72
- Folate metabolism: 29, 42
- Ubiquinone and other terpenoid-quinone biosynthesis: 26, 16
- Citric acid cycle: 25, 31
- Pyruvate metabolism: 24, 51
- Pentose phosphate pathway: 23, 37
- Fatty acid oxidation: 22, 28
- Glycine, serine, alanine, and threonine metabolism: 22, 40
- Pyrimidine catabolism: 21, 35
- Starch and sucrose metabolism: 21, 19
- Pyrimidine synthesis: 21, 23
- Biotin metabolism: 20, 16
- Histidine metabolism: 20, 35
- Peptide metabolism: 19, 10
- Miscellaneous: 19, 54
- Tryptophan metabolism: 19, 44
- Fructose and mannose metabolism: 18, 37
- NAD metabolism: 18, 31
- Terpenoid backbone biosynthesis: 18, 19
- Thiamine metabolism: 17, 26
- Lysine metabolism: 16, 34
- Glyoxylate and dicarboxylate metabolism: 16, 24
- Glutamate metabolism: 16, 28
- Alanine and aspartate metabolism: 16, 39
- Phenylalanine metabolism: 16, 33
- Propanoate metabolism: 15, 39
- Purine catabolism: 15, 33
- Butanoate metabolism: 13, 24
- Aminosugar metabolism: 13, 34
- Vitamin B2 metabolism: 13, 18
- CoA synthesis: 12, 15
- Pentose and glucuronate interconversions: 12, 28
- Vitamin B12 metabolism: 12, 10
- Sulfur metabolism: 12, 27
- Purine synthesis: 11, 13
- Vitamin B6 metabolism: 10, 12
- Urea cycle: 10, 21
- Heme synthesis: 10, 16
- Tyrosine metabolism: 9, 40
- Beta-alanine metabolism: 9, 23
- Drug metabolism: 8, 10
- Glutathione metabolism: 8, 17
- Galactose metabolism: 8, 25
- Nucleotide sugar metabolism: 7, 11
- Aminobenzoate degradation: 6, 15
- Plant polysaccharide degradation: 6, 6
- Sphingolipid metabolism: 5, 8
- Ascorbate and aldarate metabolism: 5, 6
- Tetrahydrobiopterin metabolism: 5, 8
- Cholesterol metabolism: 5, 7
- Methane metabolism: 5, 4
- Inositol phosphate metabolism: 5, 4
- Naphthalene degradation: 5, 6
- Unassigned: 5, 11
- Caffeine metabolism: 4, 1
- Nucleotide salvage pathway: 4, 7
- Phenylpropanoid biosynthesis: 4, 2
- Steroid metabolism: 4, 6
- Squalene and cholesterol synthesis: 4, 8
- O-glycan degradation: 4, 1
- Vitamin A metabolism: 4, 12
- Selenoamino acid metabolism: 4, 18
- Isoquinoline alkaloid biosynthesis: 4, 5
- Benzoate degradation: 3, 6
- Zeatin biosynthesis: 3, 3
- Fluorobenzoate degradation: 3, 1
- Biosynthesis of 12-, 14- and 16-membered macrolides: 3, 2
- N-glycan degradation: 3, 4
- Bile acid metabolism: 3, 30
- Geraniol degradation: 3, 8
- Lipopolysaccharide biosynthesis: 3, 5
- Nitrogen metabolism: 3, 3
- Bile acid synthesis: 3, 12
- Fatty acid biosynthesis: 3, 2
- ROS detoxification: 3, 23
- Polycyclic aromatic hydrocarbon degradation: 2, 2
- D-Arginine and D-ornithine metabolism: 2, 2
- Toluene degradation: 2, 3
- Carbon fixation pathways in prokaryotes: 2, 7
- Tropane, piperidine and pyridine alkaloid biosynthesis: 2, 2
- Atrazine degradation: 2, 4
- Oxidative phosphorylation: 2, 7
- tRNA Charging: 2, 3
- Biosynthesis of siderophore group nonribosomal peptides: 2, 14
- Taurine and hypotaurine metabolism: 2, 6
- Histone phosphorylation: 2, 6
- Limonene and pinene degradation: 2, 4
- Others: 2, 4
- Glycine, serine and threonine metabolism: 1, 1
- Phosphonate and phosphinate metabolism: 1, 1
- Indole alkaloid biosynthesis: 1, 2
- C5-branched dibasic acid metabolism: 1, 1
- Nicotine degradation: 1, 1
- Glycosphingolipid metabolism: 1, 3
- Arachidonic acid metabolism: 1, 1
- Primary amine metabolism: 1, 4
- Cyanoamino acid metabolism: 1, 4
- Aminophosphonate metabolism: 1, 2
- Lipoate metabolism: 1, 1
- Carbon fixation in photosynthetic organisms: 1, 1